# Alanine, aspartate and glutamate metabolism - Methylomonas sp. DH-1
KEGG pathway mdh00250
Organism: Methylomonas sp. DH-1 (Prokaryotes > Bacteria > other Gammaproteobacteria > Methylomonas)
Derived from the reference map by orthology, which does not show that the pathway is active here.
Only part of this genome's gene assignments is listed here.
Class: Metabolism > Amino acid metabolism

Reactions:
  L-Glutamate => L-Glutamine. ATP + L-Glutamate + Ammonia <=> ADP + Orthophosphate + L-Glutamine (R00253, EC 6.3.1.2). Catalysed by glutamine synthetase: glnA (AYM39_14350).
  L-Glutamine => Ammonia + L-Glutamate. L-Glutamine + H2O <=> L-Glutamate + Ammonia (R00256, EC 6.3.5.5). Catalysed by carbamoyl-phosphate synthase large subunit: carB (AYM39_05075).
  L-Glutamine => Carbamoyl phosphate. 2 ATP + L-Glutamine + HCO3- + H2O <=> 2 ADP + Orthophosphate + L-Glutamate + Carbamoyl phosphate (R00575, EC 6.3.5.5). Catalysed by carbamoyl-phosphate synthase large subunit: carB.
  L-Aspartate <=> Oxaloacetate. L-Aspartate + 2-Oxoglutarate <=> Oxaloacetate + L-Glutamate (R00355, EC 2.6.1.1). Catalysed by aspartate aminotransferase: AYM39_10990.
  L-Aspartate => N-Carbamoyl-L-aspartate. Carbamoyl phosphate + L-Aspartate <=> Orthophosphate + N-Carbamoyl-L-aspartate (R01397, EC 2.1.3.2). Catalysed by aspartate carbamoyltransferase catalytic subunit: pyrB (AYM39_01900).
